TCA cycle VIII (Chlamydia) in an organism or community that the file does not name
Subsystem of GCF_000203855.3_ASM20385v3_genomic (zimmmermann-kogadeeva-group/GEMsembler), a genome-scale metabolic model of an organism or community that the file does not name. It holds 14 reactions and 14 genes.

1. L-Aspartate:2-oxoglutarate aminotransferase, EC 2.6.1.1
   2-Oxoglutarate + L-Aspartate ⇌ Oxaloacetate + L-Glutamate  (cytosol)
   Genes: NC_004567.2_1578273_1579436 or NC_004567.2_2383641_2384723 or NC_004567.2_1165573_1164500
   KEGG R00355; MetaNetX MNXR96079

2. L-Phenylalanine:2-oxoglutarate aminotransferase, EC 2.6.1.1, 2.6.1.57, 2.6.1.27
   2-Oxoglutarate + L-Phenylalanine ⇌ L-Glutamate + Phenylpyruvate  (cytosol)
   Genes: NC_004567.2_1578273_1579436 or NC_004567.2_310326_311492 or NC_004567.2_2383641_2384723 or NC_004567.2_1165573_1164500
   MetaNetX MNXR102631

3. L-Tyrosine:2-oxoglutarate aminotransferase, EC 2.6.1.1
   2-Oxoglutarate + L-Tyrosine ⇌ L-Glutamate + p-hydroxyphenylpyruvate  (cytosol)
   Genes: NC_004567.2_1578273_1579436 or NC_004567.2_310326_311492 or NC_004567.2_2383641_2384723 or NC_004567.2_1165573_1164500
   KEGG R00734; MetaNetX MNXR105000

4. L-Cysteine:2-oxoglutarate aminotransferase, EC 2.6.1.1
   2-Oxoglutarate + L-Cysteine ⇌ L-Glutamate + Mercaptopyruvate  (cytosol)
   Genes: NC_004567.2_1578273_1579436 or NC_004567.2_2383641_2384723 or NC_004567.2_1165573_1164500
   KEGG R00895, R00896; MetaNetX MNXR96990

5. L-Cysteate:2-oxoglutarate aminotransferase, EC 2.6.1.1
   2-Oxoglutarate + L-Cysteate ⇌ L-Glutamate + 3-Sulfopyruvate  (cytosol)
   Genes: NC_004567.2_1578273_1579436 or NC_004567.2_2383641_2384723 or NC_004567.2_1165573_1164500
   KEGG R02433; MetaNetX MNXR95161

6. 3-Sulfino-L-alanine:2-oxoglutarate aminotransferase, EC 2.6.1.1
   2-Oxoglutarate + 3-Sulfinoalanine ⇌ L-Glutamate + 3-Sulfinopyruvate  (cytosol)
   Genes: NC_004567.2_1578273_1579436 or NC_004567.2_2383641_2384723 or NC_004567.2_1165573_1164500
   KEGG R02619; MetaNetX MNXR107620

7. L-erythro-4-Hydroxyglutamate:2-oxoglutarate aminotransferase, EC 2.6.1.1
   2-Oxoglutarate + (2S,4R)-2-amino-4-hydroxypentanedioate ⇌ L-Glutamate + (2R)-2-hydroxy-4-oxopentanedioate  (cytosol)
   Genes: NC_004567.2_1578273_1579436 or NC_004567.2_2383641_2384723 or NC_004567.2_1165573_1164500

8. (S)-malate hydro-lyase (fumarate-forming), EC 4.2.1.2
   L-Malate ⇌ H2O + Fumarate  (cytosol)
   Genes: NC_004567.2_1009362_1010720 or NC_004567.2_2525216_2523858
   KEGG R01082; MetaNetX MNXR99705

9. fumarate reductase, EC 1.3.5.1
   Fumarate + Menaquinol 8 → Succinate + Menaquinone 8  (cytosol)
   Genes: NC_004567.2_3105707_3103419 or NC_004567.2_883954_885786 or NC_004567.2_54605_52809 or NC_004567.2_2432448_2431843 or NC_004567.2_2431825_2430719 or NC_004567.2_2890976_2890428 or NC_004567.2_1304252_1304854 or NC_004567.2_1305712_1307262

10. fumarate reductase complex (i.e. FRD, involved in anaerobic respiration, repressed in aerobic respiration), EC 1.3.5.1
   Succinate + Ubiquinone-8 → Fumarate + Ubiquinol-8  (cytosol)
   Genes: NC_004567.2_1305712_1307262

11. fumarate reductase, EC 1.3.5.1
   Fumarate + 2-Demethylmenaquinol 8 → Succinate + 2-Demethylmenaquinone 8  (cytosol)
   Genes: NC_004567.2_3105707_3103419 or NC_004567.2_883954_885786 or NC_004567.2_54605_52809 or NC_004567.2_2432448_2431843 or NC_004567.2_2431825_2430719 or NC_004567.2_2890976_2890428 or NC_004567.2_1304252_1304854 or NC_004567.2_1305712_1307262

12. Succinic dehydrogenase, EC 1.3.5.1
   Succinate + Ubiquinone-6 → Fumarate + Ubiquinol-6  (cytosol)
   Genes: NC_004567.2_1305712_1307262

13. succinate dehydrogenase (menaquinol 7:0 proton), EC 1.3.5.1
   Fumarate [cytosol] + mql7 [extracellular space] ⇌ Succinate [cytosol] + Menaquinone 7 [extracellular space]
   Genes: NC_004567.2_3105707_3103419 or NC_004567.2_883954_885786 or NC_004567.2_54605_52809 or NC_004567.2_2432448_2431843 or NC_004567.2_2431825_2430719 or NC_004567.2_2890976_2890428 or NC_004567.2_1304252_1304854 or NC_004567.2_1305712_1307262

14. succinate dehydrogenase (methylmenaquinol 7: 0proton), EC 1.3.5.1
   Fumarate [cytosol] + methymenaquinol 7 [extracellular space] → Succinate [cytosol] + methylmenaquinone 7 [extracellular space]
   Genes: NC_004567.2_3105707_3103419 or NC_004567.2_883954_885786 or NC_004567.2_54605_52809 or NC_004567.2_2432448_2431843 or NC_004567.2_2431825_2430719 or NC_004567.2_2890976_2890428 or NC_004567.2_1304252_1304854 or NC_004567.2_1305712_1307262